PWY-6151-GS in an organism or community that the file does not name
Subsystem of BT (cumbof/muODE), a genome-scale metabolic model of an organism or community that the file does not name. It holds 4 reactions and 2 genes.

1. 5-Methyltetrahydropteroyltri-L-glutamate:L-homocysteine S-methyltransferase (rxn03052_c0), EC 2.1.1.14
   Homocysteine + 5-Methyltetrahydropteroyltri-L-glutamate → L-Methionine + Tetrahydropteroyltri-L-glutamate  (cytosol)

2. ATP:L-methionine S-adenosyltransferase (rxn00126_c0), EC 2.5.1.6
   H2O + ATP + L-Methionine → H+ + Phosphate + PPi + S-Adenosyl-L-methionine  (cytosol)
   Genes: CP092641_1_1098

3. 5-methyltetrahydropteroyltri-L-glutamate:L-selenohomocysteine Se-methyltransferase (rxn16206_c0), EC 2.1.1.13
   5-Methyltetrahydropteroyltri-L-glutamate + Selenohomocysteine ⇌ Tetrahydropteroyltri-L-glutamate + Selenomethionine  (cytosol)
   Genes: CP092641_1_2891

4. ATP:L-selenomethione S-adenosyltransferase (rxn03264_c0), EC 2.5.1.6
   H2O + ATP + Selenomethionine → H+ + Phosphate + PPi + Se-Adenosylselenomethionine  (cytosol)
   Genes: CP092641_1_1098